One subsystem of Model Exported from COBRA Toolbox (emilpaulitz/PCM), a genome-scale metabolic model of Arabidopsis thaliana: 12 reactions and 42 genes.

reaction | equation | compartment | EC | gene rule | PMID
L-aspartate:oxygen oxidoreductase | O2, oxygen + Aspartate => Hydrogen peroxide + iminoaspartate | chloroplast | 1.4.3.16 | - | -
NADPH:NAD+ oxidoreductase | NAD+ + NADPH <=> NADH + NADP+ | chloroplast | 1.6.1.1, 1.6.1.2, 1.6.1.3 | - | -
NAD+ phosphohydrolase | H2O, water + NAD+ => Adenosine 5-monophosphate + 2 H+, proton + Nicotinamide D-ribonucleotide | chloroplast | 3.6.1.22, 3.6.1.9 | NUDX19 [At5g20070] | -
nicotinamide amidohydrolase | H2O, water + H+, proton + Nicotinamide => Ammonia + Nicotinate | chloroplast | 3.5.1.19 | GRMZM2G022192_T01.CDS or GRMZM5G819320_T01.CDS or GRMZM2G022192_T03.CDS or GRMZM5G819320_T02.CDS or GRMZM2G022192_T02.CDS or GRMZM2G443495_T02.CDS or GRMZM2G053466_T07.CDS or GRMZM2G169087_T01.CDS or GRMZM2G117614_T01.CDS or GRMZM2G053466_T08.CDS or GRMZM2G117614_T04.CDS or GRMZM2G111309_T01.CDS or GRMZM2G053466_T04.CDS or GRMZM2G443495_T04.CDS or GRMZM2G443495_T05.CDS or GRMZM2G159542_T02.CDS or GRMZM2G117614_T03.CDS or GRMZM2G443495_T01.CDS or GRMZM2G053466_T03.CDS or GRMZM2G159542_T01.CDS or GRMZM2G053466_T01.CDS or GRMZM2G053466_T02.CDS or GRMZM2G103825_T01.CDS or GRMZM2G023023_T01.CDS or GRMZM2G053466_T06.CDS or GRMZM2G443495_T03.CDS or GRMZM2G117614_T02.CDS or GRMZM2G053466_T05.CDS | -
5-phospho-alpha-D-ribose 1-diphosphate:nicotinate ligase (ADP, diphosphate-forming) | H2O, water + Adenosine 5-triphosphate + 5-Phosphoribosyl 1-pyrophosphate + Nicotinate => Adenosine 5-diphosphate + Orthophosphate + Diphosphate, Pyrophosphate + H+, proton + Nicotinic acid ribonucleotide | chloroplast | 6.3.4.21 | Potri.007G045400 or Potri.005G139800 | -
ATP:nicotinamide-nucleotide adenylyltransferase | Adenosine 5-triphosphate + H+, proton + Nicotinamide D-ribonucleotide => NAD+ + Diphosphate, Pyrophosphate | chloroplast | 2.7.7.1, 2.7.7.18 | unknown gene | -
ATP:nicotinamide-nucleotide adenylyltransferase | Adenosine 5-triphosphate + H+, proton + Nicotinic acid ribonucleotide => Diphosphate, Pyrophosphate + Deamino-NAD+ | chloroplast | 2.7.7.1, 2.7.7.18 | Potri.005G032300 or Potri.013G021900 or Potri.T047200 | -
deamino-NAD+ nucleotidohydrolase | H2O, water + Deamino-NAD+ => Adenosine 5-monophosphate + 2 H+, proton + Nicotinic acid ribonucleotide | chloroplast | 3.6.1.22, 3.6.1.9 | NUDX19 [At5g20070] | -
deamido-NAD+:ammonia ligase (AMP-forming) | Adenosine 5-triphosphate + Ammonia + Deamino-NAD+ => NAD+ + Diphosphate, Pyrophosphate + Adenosine 5-monophosphate + H+, proton | chloroplast | 6.3.1.5, 6.3.5.1 | unknown gene | -
deamido-NAD+:L-glutamine amido-ligase (AMP-forming) | H2O, water + Adenosine 5-triphosphate + Glutamine + Deamino-NAD+ => NAD+ + Diphosphate, Pyrophosphate + Adenosine 5-monophosphate + Glutamate + H+, proton | chloroplast | 6.3.5.1 | Potri.003G143700 or Potri.001G087400 | -
NADP+ 2'-phosphohydrolase | H2O, water + NADP+ => NAD+ + Orthophosphate | chloroplast | 3.1.3.108 | GRMZM5G839422_T01.CDS or GRMZM2G110063_T01.CDS or GRMZM2G110063_T02.CDS | -
succinate-semialdehyde:NAD+ oxidoreductase | H2O, water + NAD+ + Succinate semialdehyde => NADH + H+, proton + Succinate | chloroplast | 1.2.1.16, 1.2.1.24 | Potri.016G102000 or Potri.010G174000 or Potri.008G081900 | -

Genes: NUDX19, GRMZM5G839422_T01.CDS, GRMZM2G110063_T01.CDS, GRMZM2G110063_T02.CDS, GRMZM2G022192_T01.CDS, GRMZM5G819320_T01.CDS, GRMZM2G022192_T03.CDS, GRMZM5G819320_T02.CDS, GRMZM2G022192_T02.CDS, GRMZM2G443495_T02.CDS, GRMZM2G053466_T07.CDS, GRMZM2G169087_T01.CDS, GRMZM2G117614_T01.CDS, GRMZM2G053466_T08.CDS, GRMZM2G117614_T04.CDS, GRMZM2G111309_T01.CDS, GRMZM2G053466_T04.CDS, GRMZM2G443495_T04.CDS, GRMZM2G443495_T05.CDS, GRMZM2G159542_T02.CDS, GRMZM2G117614_T03.CDS, GRMZM2G443495_T01.CDS, GRMZM2G053466_T03.CDS, GRMZM2G159542_T01.CDS, GRMZM2G053466_T01.CDS, GRMZM2G053466_T02.CDS, GRMZM2G103825_T01.CDS, GRMZM2G023023_T01.CDS, GRMZM2G053466_T06.CDS, GRMZM2G443495_T03.CDS, GRMZM2G117614_T02.CDS, GRMZM2G053466_T05.CDS, Potri.016G102000, Potri.010G174000, Potri.008G081900, Potri.003G143700, Potri.001G087400, Potri.007G045400, Potri.005G139800, Potri.005G032300, Potri.013G021900, Potri.T047200

Subsystem: Nicotinate and nicotinamide metabolism